One subsystem of EMBL GEMs Brevibacterium senegalense, a genome-scale metabolic model of Brevibacterium senegalense: 7 reactions and 5 genes.
The model file names no subsystems; reactions are grouped by the subsystem or pathway that their identifiers have in BiGG, VMH, KEGG or MetaCyc, so a group may be only a fragment of its pathway.

reaction | equation | compartment | EC | gene rule | PMID
4 hydroxyphenylacetate 3 monooxygenase nadh | H+ + NADH + O2 + 4-Hydroxyphenylacetate → H2O + NAD+ + 3-4-Dihydroxyphenylacetate | cytosol | 1.14.14.9 | WP_019158000.1 or WP_019158998.1 | -
3 4 dihydroxyphenylacetate 2 3 dioxygenase | O2 + 3-4-Dihydroxyphenylacetate → H+ + 2-Hydroxy-5-carboxymethylmuconate-Semialdehyde | cytosol | 1.13.11.15 | - | -
4 carboxy 2 hydroxymuconate 6 semialdehyde dehydrogenase | H2O + NAD+ + 2-Hydroxy-5-carboxymethylmuconate-Semialdehyde → 2 H+ + NADH + 5-Carboxymethyl-2-hydroxymuconate | cytosol | 1.2.1.60 | WP_019159950.1 | -
5 carboxymethyl 2 hydroxymuconate delta isomerase | 5-Carboxymethyl-2-hydroxymuconate → 5-Carboxy-2-oxohept-3-enedioate | cytosol | 5.3.3.10 | - | -
5 carboxy 2 oxohept 3 enedioate decarboxylation | H+ + 5-Carboxy-2-oxohept-3-enedioate → CO2 + 2-Hydroxyhepta-2-4-dienedioate | cytosol | - | - | -
2hh24dd hydratase | H2O + 2-Hydroxyhepta-2-4-dienedioate → 4-Hydroxy-2-ketopimelate | cytosol | - | WP_019158428.1 | -
4h2kpi Lyase | 4-Hydroxy-2-ketopimelate → Pyruvate + Succinic semialdehyde | cytosol | 4.1.2.52 | WP_019159712.1 | -

Genes: WP_019158428.1, WP_019159712.1, WP_019159950.1, WP_019158000.1, WP_019158998.1

Subsystem: 4 hydroxyphenylacetate catabolism